Phenylalanine metabolism in Staphylococcus aureus M0536
Subsystem of AGORA2 Staphylococcus aureus M0536, a genome-scale metabolic model of Staphylococcus aureus M0536, version 2.01. It holds 11 reactions and 11 genes.

reaction | equation | compartment | EC | gene rule | PMID
3-deoxy-D-arabino-heptulosonate 7-phosphate synthetase | D-Erythrose 4-phosphate + H2O + Phosphoenolpyruvate → 2-Dehydro-3-deoxy-D-arabino-heptonate 7-phosphate + phosphate | cytosol | 4.1.2.15 | unknown genes and U1Q_RS12345 | -
3-dehydroquinate synthase | 2-Dehydro-3-deoxy-D-arabino-heptonate 7-phosphate → 3-Dehydroquinate + phosphate | cytosol | 4.2.3.4 | U1Q_RS11030 | -
3-dehydroquinate dehydratase, irreversible | 3-Dehydroquinate → 3-Dehydroshikimate + H2O | cytosol | 4.2.1.10 | U1Q_RS07940 | -
shikimate dehydrogenase | 3-Dehydroshikimate + H+ + NADPH ⇌ NADP+ + Shikimate | cytosol | 1.1.1.25 | U1Q_RS11665 | -
shikimate kinase | ATP + Shikimate → ADP + H+ + Shikimate 5-phosphate | cytosol | 2.7.1.71 | 1158684.3.1486_1.peg | -
3-phosphoshikimate 1-carboxyvinyltransferase | Phosphoenolpyruvate + Shikimate 5-phosphate ⇌ 5-O-(1-Carboxyvinyl)-3-phosphoshikimate + phosphate | cytosol | 2.5.1.19 | 1158684.3.1408_6.peg | -
chorismate synthase | 5-O-(1-Carboxyvinyl)-3-phosphoshikimate → chorismate + phosphate | cytosol | 4.2.3.5 | 1158684.3.1410.peg | -
chorismate mutase | chorismate → Prephenate | cytosol | 5.4.99.5 | 1158684.3.1681_10.peg | -
L-arogenate:2-oxoglutarate aminotransferase | L-Arogenate + Oxaloacetate ⇌ L-aspartate + Prephenate | cytosol | 2.6.1.57 | 1158684.3.1878_21.peg or 1158684.3.651_17.peg | -
prephenate dehydratase | H+ + Prephenate → CO2 + H2O + keto-phenylpyruvate | cytosol | 4.2.1.51 | 1158684.3.1857_13.peg | -
Phenylalanine Transaminase | 2-Oxoglutarate + L-phenylalanine ⇌ L-glutamate + keto-phenylpyruvate | cytosol | 2.6.1.1, 2.6.1.42, 2.6.1.5, 2.6.1.57, 2.6.1.58, 2.6.1.9 | 1158684.3.1878_21.peg or 1158684.3.651_17.peg | -